Fluorobenzoate degradation in Escherichia coli DEC11E
Subsystem of AGORA2 Escherichia coli DEC11E, a genome-scale metabolic model of Escherichia coli DEC11E, version 2.01. It holds 3 reactions and 1 gene.

1. 3-fluorocyclohexadiene-cis,cis-1,2-diol-1-carboxylate:NAD+oxidoreductase (decarboxylating) (3FCHDCOR)
   3-Fluorocyclohexadiene-cis,cis-1,2-diol-1-carboxylate + Nicotinamide adenine dinucleotide => 3-Fluorocatechol + Carbon dioxide + Nicotinamide adenine dinucleotide - reduced  (cytosol)
   Genes: WP_000347633.1

2. 4-fluorocyclohexadiene-cis,cis-1,2-diol-1-carboxylate:NAD+oxidoreductase (decarboxylating) (4FCHDCOR)
   4-Fluorocyclohexadiene-cis,cis-1,2-diol-1-carboxylate + Nicotinamide adenine dinucleotide <=> 4-Fluorocatechol + Carbon dioxide + Nicotinamide adenine dinucleotide - reduced  (cytosol)
   Genes: WP_000347633.1

3. 5-Fluorocyclohexadiene-cis,cis-1,2-diol-1-carboxylate:NAD+oxidoreductase (decarboxylating) (5FCHDCOR)
   5-Fluorocyclohexadiene-cis,cis-1,2-diol-1-carboxylate + Nicotinamide adenine dinucleotide <=> 4-Fluorocatechol + Carbon dioxide + Nicotinamide adenine dinucleotide - reduced  (cytosol)
   Genes: WP_000347633.1